P_copri_DSM18205 (cumbof/muODE): genome-scale metabolic model of an organism or community that the file does not name
File P_copri_DSM18205.xml.gz in the GitHub repository cumbof/muODE.
gapseq version: 2.1.0; Sequence DB version: 1.5 (Bacteria, 2026-05-29)

The model has 1707 reactions, 1513 metabolites and 420 genes. Metabolites by compartment: cytosol 1360, extracellular space 148, periplasm 5.

Subsystems (reactions, genes):
- Reactions with no subsystem: 344, 81
- Exchange and demand reactions: 147, 0
- anteiso-branched-chain fatty acid biosynthesis: 90, 8
- odd iso-branched-chain fatty acid biosynthesis: 90, 8
- even iso-branched-chain fatty acid biosynthesis: 90, 8
- fatty acid elongation -- saturated: 88, 4
- palmitate biosynthesis II (type II fatty acid synthase): 81, 6
- stearate biosynthesis II (bacteria and plants): 81, 6
- palmitoleate biosynthesis I (from (5Z)-dodec-5-enoate): 81, 6
- heterolactic fermentation: 80, 15
- PWY-8279: 80, 6
- oleate beta-oxidation: 79, 5
- mycolate biosynthesis: 79, 6
- glycolysis III (from glucose): 77, 10
- streptorubin B biosynthesis: 77, 4
- 8-amino-7-oxononanoate biosynthesis I: 76, 5
- gondoate biosynthesis (anaerobic): 75, 4
- oleate biosynthesis IV (anaerobic): 75, 4
- (5Z)-dodecenoate biosynthesis II: 75, 4
- (5Z)-dodecenoate biosynthesis I: 75, 4
- cis-vaccenate biosynthesis: 71, 6
- stearate biosynthesis IV: 67, 5
- BIFIDOSHUNT2: 63, 12
- Bifidobacterium shunt: 62, 12
- 1,3-propanediol biosynthesis (engineered): 62, 6
- platensimycin biosynthesis: 62, 7
- fatty acid beta-oxidation I: 60, 4
- benzoyl-CoA biosynthesis: 60, 4
- 8-amino-7-oxononanoate biosynthesis IV: 59, 3
- glycogen degradation I: 58, 12
- fatty acid salvage: 58, 5
- glycogen degradation II: 57, 5
- pyruvate fermentation to hexanol (engineered): 55, 4
- adipate degradation: 54, 5
- pyruvate fermentation to butanol I: 53, 14
- pyruvate fermentation to butanoate: 49, 8
- sucrose degradation III (sucrose invertase): 47, 9
- L-tryptophan degradation V (side chain pathway): 47, 6
- L-glutamate degradation V (via hydroxyglutarate): 45, 9
- MUC-GLYCAN DEG: 45, 6
- ethanol degradation II: 44, 6
- glutaryl-CoA degradation: 44, 6
- adipate biosynthesis: 44, 4
- PWY-8427: 44, 1
- glycolysis I (from glucose 6-phosphate): 43, 10
- pyruvate fermentation to butanol II (engineered): 43, 10
- aromatic biogenic amine degradation (bacteria): 42, 3
- glucose and glucose-1-phosphate degradation: 42, 2
- GDP-glucose biosynthesis: 42, 2
- benzoyl-CoA degradation I (aerobic): 42, 4
- phenylacetate degradation I (aerobic): 42, 4
- trehalose degradation IV: 41, 2
- cholesterol degradation to androstenedione I (cholesterol oxidase): 41, 3
- cholesterol degradation to androstenedione II (cholesterol dehydrogenase): 41, 3
- methyl ketone biosynthesis (engineered): 41, 2
- (R)- and (S)-3-hydroxybutanoate biosynthesis (engineered): 40, 3
- palmitate biosynthesis I (type I fatty acid synthase): 40, 7
- pyruvate fermentation to isobutanol (engineered): 39, 9
- glycolysis II (from fructose 6-phosphate): 39, 9
- 2-methylpropene degradation: 39, 3
- methyl tert-butyl ether degradation: 39, 3
- trehalose degradation I (low osmolarity): 39, 2
- androstenedione degradation: 38, 3
- androstenedione degradation II (anaerobic): 38, 3
- glycolysis IV (plant cytosol): 37, 10
- trehalose degradation II (cytosolic): 37, 1
- L-isoleucine degradation I: 31, 6
- melibiose degradation: 31, 3
- 3-methylbutanol biosynthesis (engineered): 28, 9
- butanol and isobutanol biosynthesis (engineered): 27, 11
- methylglyoxal degradation III: 27, 7
- ethylmalonyl-CoA pathway: 25, 4
- PWY-8425: 25, 4
- L-isoleucine biosynthesis I (from threonine): 24, 8
- L-lysine fermentation to acetate and butanoate: 24, 8
- octane oxidation: 24, 2
- L-valine degradation II: 24, 5
- pyruvate fermentation to acetone: 23, 2
- isopropanol biosynthesis (engineered): 23, 2
- isoprene biosynthesis II (engineered): 23, 4
- mevalonate pathway I: 23, 4
- hypotaurine degradation: 23, 2
- limonene degradation IV (anaerobic): 23, 2
- formaldehyde assimilation II (assimilatory RuMP Cycle): 23, 5
- L-isoleucine biosynthesis III: 22, 8
- pyrimidine deoxyribonucleotides de novo biosynthesis II: 22, 4
- mevalonate pathway II (archaea): 22, 2
- (S)-propane-1,2-diol degradation: 22, 6
- sitosterol degradation to androstenedione: 22, 2
- L-valine biosynthesis: 21, 6
- gluconeogenesis I: 21, 11
- acetylene degradation: 21, 8
- ethanolamine utilization: 21, 8
- 4-oxopentanoate degradation: 21, 3
- polyhydroxybutanoate biosynthesis: 21, 3
- FOLATE-SYN-GS1: 21, 8
- pyruvate fermentation to ethanol III: 21, 4
- tRNA charging: 21, 20
- pyruvate fermentation to ethanol II: 20, 6
- pyruvate fermentation to ethanol I: 20, 6
- acetoacetate degradation (to acetyl CoA): 20, 2
- 2-deoxy-D-ribose degradation II: 20, 2
- L-methionine biosynthesis I: 20, 10
- pyrimidine deoxyribonucleotides de novo biosynthesis I: 19, 8
- ethylbenzene degradation (anaerobic): 19, 2
- 4-ethylphenol degradation (anaerobic): 19, 2
- phenylethylamine degradation I: 19, 2
- TYR-DEG-4HPAC: 19, 1
- ethanol degradation I: 18, 4
- L-tryptophan degradation VI (via tryptamine): 18, 1
- L-isoleucine biosynthesis II: 17, 9
- pyrimidine deoxyribonucleotides de novo biosynthesis III: 17, 7
- pyrimidine deoxyribonucleotides dephosphorylation: 17, 1
- L-valine degradation I: 17, 6
- phosphatidylethanolamine biosynthesis I: 17, 1
- L-isoleucine biosynthesis IV: 16, 6
- N10-formyl-tetrahydrofolate biosynthesis: 16, 7
- alpha-tomatine degradation: 15, 2
- tunicamycin biosynthesis: 15, 1
- purine nucleobases degradation II (anaerobic): 15, 8
- L-tyrosine degradation V (Stickland reaction): 15, 3
- starch biosynthesis: 15, 9
- EXC-STARCH-N27: 14, 8
- guanine and guanosine salvage II: 14, 2
- Entner-Doudoroff pathway III (semi-phosphorylative): 14, 5
- PEPTIDOGLYCANSYN-PWY2: 14, 10
- L-phenylalanine degradation VI (Stickland reaction): 14, 3
- methylerythritol phosphate pathway I: 14, 8
- methylerythritol phosphate pathway II: 14, 8
- reductive glycine pathway of autotrophic CO2 fixation: 13, 7
- reductive TCA cycle II: 13, 3
- Calvin-Benson-Bassham cycle: 13, 7
- LNT-DEGRADATION: 13, 8
- fatty acid biosynthesis initiation I: 13, 6
- methylaspartate cycle: 12, 3
- UDP-N-acetylmuramoyl-pentapeptide biosynthesis II (lysine-containing): 12, 8
- L-phenylalanine degradation II (anaerobic): 12, 3
- L-tyrosine degradation II: 12, 2
- 4-hydroxyphenylpyruvate biosynthesis: 12, 2
- L-tyrosine degradation IV (to 4-methylphenol): 12, 2
- PWY-8017-2: 12, 3
- L-tyrosine degradation I: 12, 2
- L-tyrosine biosynthesis I: 12, 2
- reductive TCA cycle I: 12, 1
- sucrose degradation II (sucrose synthase): 12, 3
- sucrose degradation IV (sucrose phosphorylase): 12, 3
- NAD phosphorylation and dephosphorylation: 11, 2
- L-phenylalanine biosynthesis I: 11, 2
- UMP biosynthesis II: 11, 7
- L-leucine biosynthesis: 11, 6
- L-histidine biosynthesis: 11, 10
- L-leucine degradation I: 11, 6
- mandelate degradation I: 11, 2
- 2,5-xylenol and 3,5-xylenol degradation: 11, 6
- pyruvate fermentation to (R)-acetoin I: 10, 3
- flavin biosynthesis I (bacteria and plants): 10, 4
- glycine cleavage: 10, 3
- UDP-N-acetylmuramoyl-pentapeptide biosynthesis I (meso-diaminopimelate containing): 10, 8
- L-arginine degradation X (arginine monooxygenase pathway): 10, 2
- TCA cycle VIII (Chlamydia): 10, 3
- TCA cycle I (prokaryotic): 10, 2
- 6-hydroxymethyl-dihydropterin diphosphate biosynthesis I: 10, 2
- tetrahydrofolate biosynthesis: 10, 5
- glycogen biosynthesis I (from ADP-D-Glucose): 10, 7
- glycogen biosynthesis III (from alpha-maltose 1-phosphate): 10, 4
- m-cresol degradation: 10, 4
- L-arginine biosynthesis I (via L-ornithine): 9, 9
- L-arginine biosynthesis II (acetyl cycle): 9, 9
- indole-3-acetate biosynthesis VI (bacteria): 9, 2
- L-tryptophan degradation IV (via indole-3-lactate): 9, 2
- TCA cycle V (2-oxoglutarate synthase): 9, 1
- L-lysine degradation V: 9, 2
- folate transformations I: 9, 4
- 1,3-dimethylbenzene degradation to 3-methylbenzoate: 9, 4
- 1,4-dimethylbenzene degradation to 4-methylbenzoate: 9, 4
- pyruvate fermentation to (S)-acetoin: 8, 3
- pyruvate decarboxylation to acetyl CoA: 8, 4
- (S)-lactate fermentation to propanoate, acetate and hydrogen: 8, 10
- L-threonine degradation I: 8, 5
- ammonia assimilation cycle III: 8, 8
- L-arginine biosynthesis III (via N-acetyl-L-citrulline): 8, 8
- indole-3-acetate biosynthesis III (bacteria): 8, 1
- indole-3-acetate biosynthesis IV (bacteria): 8, 1
- acrylonitrile degradation I: 8, 1
- L-glutamate degradation II: 8, 4
- L-lysine biosynthesis I: 8, 8
- L-lysine biosynthesis II: 8, 7
- L-lysine biosynthesis VI: 8, 7
- UMP biosynthesis I: 8, 6
- UMP biosynthesis III: 8, 7
- UDP-N-acetylmuramoyl-pentapeptide biosynthesis III (meso-diaminopimelate containing): 8, 6
- L-lysine biosynthesis V: 8, 4
- TCA cycle IV (2-oxoglutarate decarboxylase): 8, 2
- pentose phosphate pathway (non-oxidative branch) II: 8, 5
- glucosylglycerol biosynthesis: 8, 5
- D-galactose degradation I (Leloir pathway): 8, 3
- PWY-8448: 8, 1
- 3-chlorotoluene degradation II: 8, 4
- toluene degradation to benzoate: 8, 4
- pyruvate fermentation to (R)-acetoin II: 7, 2
- pyrimidine deoxyribonucleotides biosynthesis from CTP: 7, 9
- 3-hydroxypropanoate cycle: 7, 5
- lactate fermentation to acetate, CO2 and hydrogen (Desulfovibrionales): 7, 5
- 2-oxoisovalerate decarboxylation to isobutanoyl-CoA: 7, 2
- 2-oxoglutarate decarboxylation to succinyl-CoA: 7, 2
- gallate degradation III (anaerobic): 7, 7
- L-isoleucine biosynthesis V: 7, 1
- cis-genanyl-CoA degradation: 7, 3
- L-asparagine biosynthesis III (tRNA-dependent): 7, 5
- guanosine ribonucleotides de novo biosynthesis: 7, 3
- L-aspartate degradation I: 7, 2
- L-aspartate biosynthesis: 7, 2
- sulfolactate degradation III: 7, 2
- (R)-cysteate degradation: 7, 2
- 6-hydroxymethyl-dihydropterin diphosphate biosynthesis IV (Plasmodium): 7, 2
- THRBIOSYN-GS: 7, 5
- L-ornithine degradation II (Stickland reaction): 7, 3
- formaldehyde assimilation I (serine pathway): 7, 1
- UDP-N-acetyl-D-glucosamine biosynthesis I: 7, 5
- L-cysteine degradation II: 7, 8
- S-(6-hydroxy-4-methylhexan-4-yl)-L-cysteinylglycine degradation: 7, 8
- L-lysine degradation X: 7, 3
- L-lysine degradation I: 7, 3
- folate polyglutamylation: 7, 3
- dTDP-L-rhamnose biosynthesis: 7, 3
- glyoxylate cycle: 7, 1
- partial TCA cycle (obligate autotrophs): 7, 1
- TCA cycle VII (acetate-producers): 7, 1
- TCA cycle VI (Helicobacter): 7, 1
- (aminomethyl)phosphonate degradation: 6, 2
- glyphosate degradation III: 6, 2
- NAD salvage pathway I (PNC VI cycle): 6, 3
- NAD phosphorylation and transhydrogenation: 6, 1
- PWY-8148: 6, 1
- S-adenosyl-L-methionine salvage I: 6, 3
- PWY-6151-GS: 6, 3
- adenine and adenosine salvage II: 6, 2
- glycine betaine degradation I: 6, 2
- glycine betaine degradation III: 6, 2
- L-arginine degradation I (arginase pathway): 6, 1
- L-proline degradation I: 6, 1
- ethylene biosynthesis II (microbes): 6, 1
- L-alanine degradation I: 6, 2
- ansatrienin biosynthesis: 6, 2
- PWY-8072: 6, 2
- L-lysine biosynthesis III: 6, 5
- peptidoglycan recycling I: 6, 5
- coenzyme B biosynthesis: 6, 1
- ethylene glycol biosynthesis (engineered): 6, 8
- L-cysteine biosynthesis III (from L-homocysteine): 6, 8
- putrescine degradation I: 6, 3
- beta-alanine biosynthesis II: 6, 2
- biotin-carboxyl carrier protein assembly: 6, 3
- lactose degradation III: 6, 3
- D-phenylglycine degradation: 6, 2
- ethylene glycol degradation: 6, 3
- chorismate biosynthesis from 3-dehydroquinate: 6, 5
- bile acids deconjugation: 6, 1
- acyl-[acyl-carrier protein] thioesterase pathway: 6, 2
- palmitoleate biosynthesis II (plants and bacteria): 6, 2
- bacterial bioluminescence: 6, 2
- mycobacterial sulfolipid biosynthesis: 6, 2
- BAI-PWY: 6, 3
- adenosine ribonucleotides de novo biosynthesis: 5, 3
- glyoxylate assimilation: 5, 4
- urea cycle: 5, 5
- ARGDEGRAD-PWY2: 5, 2
- UTP and CTP de novo biosynthesis: 5, 2
- reductive monocarboxylic acid cycle: 5, 2
- protocatechuate degradation I (meta-cleavage pathway): 5, 4
- L-glutamate biosynthesis I: 5, 5
- ammonia assimilation cycle II: 5, 6
- glutaminyl-tRNAgln biosynthesis via transamidation: 5, 3
- purine nucleobases degradation I (anaerobic): 5, 7
- incomplete reductive TCA cycle: 5, 0
- erythro-tetrahydrobiopterin biosynthesis I: 5, 1
- preQ0 biosynthesis: 5, 1
- threo-tetrahydrobiopterin biosynthesis: 5, 1
- tetrahydromonapterin biosynthesis: 5, 1
- 6-hydroxymethyl-dihydropterin diphosphate biosynthesis III (Chlamydia): 5, 2
- toxoflavin biosynthesis: 5, 2
- ARGSYN-SUCC-PWY: 5, 6
- L-arginine biosynthesis IV (archaebacteria): 5, 5
- vancomycin resistance II: 5, 2
- staphyloferrin A biosynthesis: 5, 2
- staphylopine biosynthesis: 5, 2
- PWY-8140: 5, 2
- L-methionine degradation II: 5, 6
- erythritol biosynthesis I: 5, 7
- chitin derivatives degradation: 5, 3
- GDP-mannose biosynthesis: 5, 2
- 1,5-anhydrofructose degradation: 5, 2
- streptomycin biosynthesis: 5, 1
- UDP-alpha-D-glucose biosynthesis I: 5, 1
- CDP-6-deoxy-D-gulose biosynthesis: 5, 1
- diethylphosphate degradation: 5, 1
- sedoheptulose bisphosphate bypass: 5, 3
- 5-aminoimidazole ribonucleotide biosynthesis I: 5, 4
- trans-3-hydroxy-L-proline degradation: 5, 1
- 4-nitrotoluene degradation I: 5, 2
- p-cymene degradation to p-cumate: 5, 2
- (-)-dehydrodiconiferyl alcohol degradation: 5, 2
- L-threonine degradation III (to methylglyoxal): 5, 4
- PWY-8440: 5, 5
- quinate degradation II: 5, 3
- inulin degradation: 5, 4
- thiazole component of thiamine diphosphate biosynthesis I: 5, 5
- THIAZOLE-SYN-GS1: 5, 5
- peptidoglycan maturation (meso-diaminopimelate containing): 5, 3
- UTP and CTP dephosphorylation I: 4, 8
- poly(ribitol phosphate) wall teichoic acid biosynthesis I (B. subtilis): 4, 7
- poly(ribitol phosphate) wall teichoic acid biosynthesis II (S. aureus): 4, 7
- poly(3-O-beta-D-glucopyranosyl-N-acetylgalactosamine 1-phosphate) wall teichoic acid biosynthesis: 4, 7
- poly(glycerol phosphate) wall teichoic acid biosynthesis: 4, 7
- NAD salvage pathway II (PNC IV cycle): 4, 2
- pyrimidine deoxyribonucleotide phosphorylation: 4, 1
- S-adenosyl-L-methionine cycle II: 4, 2
- NAD de novo biosynthesis IV (anaerobic): 4, 3
- NAD de novo biosynthesis III: 4, 3
- NAD de novo biosynthesis I (from aspartate): 4, 3
- adenine and adenosine salvage I: 4, 1
- adenine salvage: 4, 1
- pyruvate fermentation to acetate II: 4, 5
- methylgallate degradation: 4, 3
- L-serine degradation: 4, 1
- L-aspartate degradation II (aerobic): 4, 5
- L-aspartate degradation III (anaerobic): 4, 5
- L-asparagine degradation I: 4, 2
- L-glutamine degradation I: 4, 2
- PWY-8189: 4, 1
- L-ornithine biosynthesis I: 4, 5
- L-homoserine biosynthesis: 4, 4
- dimethyl sulfide biosynthesis from methionine: 4, 6
- 4-aminobutanoate degradation III: 4, 1
- N-acetylglucosamine degradation I: 4, 2
- sucrose biosynthesis III: 4, 1
- formaldehyde oxidation I: 4, 1
- putrescine degradation IV: 4, 3
- photorespiration II: 4, 2
- 5-aminoimidazole ribonucleotide biosynthesis II: 4, 3
- L-valine degradation III (oxidative Stickland reaction): 4, 1
- PWY-8184: 4, 1
- L-leucine degradation V (oxidative Stickland reaction): 4, 1
- bisabolene biosynthesis (engineered): 4, 1
- 4-hydroxymandelate degradation: 4, 2
- maltose degradation: 4, 1
- tetrahydrofolate biosynthesis II: 4, 3
- L-arabinose degradation I: 4, 2
- FUCDEGRA-NP: 4, 2
- L-lactaldehyde degradation (anaerobic): 4, 2
- L-arginine degradation VIII (arginine oxidase pathway): 4, 3
- L-arginine degradation IX (arginine:pyruvate transaminase pathway): 4, 3
- thiamine salvage IV (yeast): 4, 3
- phosphopantothenate biosynthesis I: 4, 2
- trehalose degradation III: 4, 1
- kojibiose degradation: 4, 1
- coenzyme A biosynthesis I (prokaryotic): 4, 2
- cob(II)yrinate a,c-diamide biosynthesis II (late cobalt incorporation): 4, 2
- thiazole component of thiamine diphosphate biosynthesis II: 4, 4
- bile acid 7alpha-dehydroxylation: 4, 3
- bile acid 7beta-dehydroxylation: 4, 3
- adenosine deoxyribonucleotides de novo biosynthesis II: 4, 2
- guanosine deoxyribonucleotides de novo biosynthesis II: 4, 2
- oleandomycin activation/inactivation: 3, 17
- UTP and CTP dephosphorylation II: 3, 7
- ATP biosynthesis: 3, 6
- CMP phosphorylation: 3, 1
- NAD biosynthesis from 2-amino-3-carboxymuconate semialdehyde: 3, 2
- L-carnitine degradation III: 3, 3
- acetate and ATP formation from acetyl-CoA I: 3, 4
- tetracenomycin C biosynthesis: 3, 3
- curacin A biosynthesis: 3, 3
- PWY-8328: 3, 0
- acetate conversion to acetyl-CoA: 3, 0
- L-proline biosynthesis I: 3, 2
- L-glutamate degradation XI (reductive Stickland reaction): 3, 5
- L-glutamine biosynthesis I: 3, 3
- glycine degradation (Stickland reaction): 3, 5
- ppGpp biosynthesis: 3, 2
- citrate degradation: 3, 2
- L-threonine degradation II: 3, 4
- ectoine biosynthesis: 3, 4
- norspermidine biosynthesis: 3, 4
- dipicolinate biosynthesis: 3, 4
- L-homocysteine biosynthesis: 3, 2
- S-methyl-5-thio-alpha-D-ribose 1-phosphate degradation II: 3, 2
- S-methyl-5-thio-alpha-D-ribose 1-phosphate degradation III: 3, 2
- PWY-8086-GS: 3, 4
- D-sorbitol degradation I: 3, 1
- sucrose degradation VII (sucrose 3-dehydrogenase): 3, 1
- sucrose degradation I (sucrose phosphotransferase): 3, 1
- CMP-legionaminate biosynthesis I: 3, 4
- putrescine degradation V: 3, 2
- 2,4-dinitrotoluene degradation: 3, 1
- reductive acetyl coenzyme A pathway I (homoacetogenic bacteria): 3, 1
- LWP-GS: 3, 1
- formate assimilation into 5,10-methylenetetrahydrofolate: 3, 1
- uracil degradation I (reductive): 3, 1
- thymine degradation: 3, 1
- phosphate acquisition: 3, 1
- pyrimidine ribonucleosides salvage III: 3, 2
- inosine-5'-phosphate biosynthesis I: 3, 2
- L-alanine biosynthesis I: 3, 1
- L-leucine degradation IV (Stickland reaction): 3, 1
- mono-trans, poly-cis decaprenyl phosphate biosynthesis: 3, 1
- L-proline degradation II (reductive Stickland reaction): 3, 2
- D-arabinose degradation I: 3, 2
- L-citrulline degradation: 3, 2
- L-threonine biosynthesis: 3, 1
- pentose phosphate pathway (non-oxidative branch): 3, 2
- trehalose biosynthesis IV: 3, 1
- PYR-TO-BUT-NADPH: 3, 1
- Entner-Doudoroff shunt: 3, 3
- N-acetyl-D-galactosamine degradation: 3, 3
- D-galactosamine and N-acetyl-D-galactosamine degradation: 3, 3
- thiamine diphosphate biosynthesis III (Staphylococcus): 3, 2
- dTDP-N-acetylthomosamine biosynthesis: 3, 4
- glycine betaine biosynthesis II (Gram-positive bacteria): 3, 3
- tetrahydromethanopterin biosynthesis: 3, 1
- L-selenocysteine biosynthesis I (bacteria): 3, 2
- adenosylcobinamide-GDP biosynthesis from cobyrinate a,c-diamide: 3, 2
- vanillin and vanillate degradation I: 3, 1
- vanillin and vanillate degradation II: 3, 1
- pinoresinol degradation: 3, 1
- cob(II)yrinate a,c-diamide biosynthesis I (early cobalt insertion): 3, 2
- thioredoxin pathway: 3, 1
- mupirocin biosynthesis: 3, 3
- PWY-8275: 3, 0
- lipoate salvage II: 3, 1
- lipoate biosynthesis and incorporation II: 3, 1
- lipoate salvage I: 3, 1
- molybdopterin biosynthesis: 3, 3
- PPI-HYD: 2, 1
- long chain fatty acid ester synthesis (engineered): 2, 2
- pyruvate fermentation to acetoin III: 2, 2
- NA-F0F1ATPSYN: 2, 6
- PI-ABC-TRANS: 2, 9
- molybdenum cofactor biosynthesis: 2, 6
- arsenate detoxification I: 2, 9
- NAD salvage pathway III (to nicotinamide riboside): 2, 1
- L-glutamine degradation II: 2, 3
- cyanate degradation: 2, 1
- guadinomine B biosynthesis: 2, 2
- flavin biosynthesis IV (mammalian): 2, 0
- L-methionine degradation I (to L-homocysteine): 2, 1
- S-adenosyl-L-methionine biosynthesis: 2, 1
- adenine and adenosine salvage III: 2, 1
- guanine and guanosine salvage: 2, 1
- lactate biosynthesis (archaea): 2, 1
- L-rhamnose degradation II: 2, 1
- L-lactaldehyde degradation (aerobic): 2, 1
- L-malate degradation II: 2, 3
- D-serine degradation: 2, 1
- sulfoacetaldehyde degradation I: 2, 4
- sulfolactate degradation II: 2, 4
- L-alanine degradation II (to D-lactate): 2, 2
- L-glutamate biosynthesis II: 2, 3
- 4-aminobutanoate degradation V: 2, 3
- L-glutamate degradation X: 2, 3
- trans-4-hydroxy-L-proline degradation II: 2, 3
- L-arabinose degradation III: 2, 4
- D-xylose degradation V: 2, 3
- spermidine biosynthesis II: 2, 3
- PWY-6559-2: 2, 3
- grixazone biosynthesis: 2, 3
- L-methionine biosynthesis IV: 2, 3
- cremeomycin biosynthesis: 2, 3
- L-asparagine biosynthesis I: 2, 2
- L-glutamate degradation IX (via 4-aminobutanoate): 2, 2
- PWY-8187: 2, 1
- L-serine biosynthesis I: 2, 1
- L-cysteine biosynthesis I: 2, 3
- pyruvate fermentation to lactate: 2, 1
- 1,2-dichloroethane degradation: 2, 0
- 4-hydroxyphenylacetate degradation: 2, 1
- glycine biosynthesis IV: 2, 0
- L-threonine degradation IV: 2, 0
- CDP-diacylglycerol biosynthesis I: 2, 1
- CDP-diacylglycerol biosynthesis III: 2, 1
- CDP-diacylglycerol biosynthesis II: 2, 1
- glycine biosynthesis I: 2, 1
- 2'-deoxy-alpha-D-ribose 1-phosphate degradation: 2, 1
- purine ribonucleosides degradation: 2, 1
- GAPDHSYNEC-RXN-PWY: 2, 2
- pyrimidine ribonucleosides salvage II: 2, 2
- IMPSYN-HIGH-HCO3: 2, 1
- inosine 5'-phosphate degradation: 2, 1
- formaldehyde oxidation VII (THF pathway): 2, 1
- autoinducer AI-2 biosynthesis I: 2, 1
- autoinducer AI-2 biosynthesis II (Vibrio): 2, 1
- mevalonate degradation: 2, 0
- pentose phosphate pathway (partial): 2, 1
- 4-deoxy-L-threo-hex-4-enopyranuronate degradation: 2, 2
- 3,6-anhydro-alpha-L-galactopyranose degradation: 2, 2
- 2-deoxy-D-glucose 6-phosphate degradation: 2, 1
- purine deoxyribonucleosides salvage: 2, 1
- trehalose degradation VI (periplasmic): 2, 1
- tetrahydrofolate salvage from 5,10-methenyltetrahydrofolate: 2, 2
- trans, trans-farnesyl diphosphate biosynthesis: 2, 1
- pyridoxal 5'-phosphate biosynthesis I: 2, 3
- 3-dehydroquinate biosynthesis I: 2, 3
- propanoyl CoA degradation I: 2, 1
- fructose degradation: 2, 3
- pyrimidine deoxyribonucleosides salvage: 2, 1
- L-lysine degradation IV: 2, 2
- dTDP-D-forosamine biosynthesis: 2, 2
- dTDP-D-desosamine biosynthesis: 2, 2
- dTDP-3-acetamido-alpha-D-fucose biosynthesis: 2, 2
- dTDP-D-olivose, dTDP-D-oliose and dTDP-D-mycarose biosynthesis: 2, 2
- dTDP-L-olivose biosynthesis: 2, 2
- dTDP-L-mycarose biosynthesis: 2, 2
- dTDP-L-megosamine biosynthesis: 2, 2
- dTDP-4-O-demethyl-beta-L-noviose biosynthesis: 2, 2
- dTDP-D-beta-fucofuranose biosynthesis: 2, 2
- dTDP-N-acetylviosamine biosynthesis: 2, 2
- dTDP-3-acetamido-3,6-dideoxy-alpha-D-glucose biosynthesis: 2, 2
- dTDP-6-deoxy-alpha-D-allose biosynthesis: 2, 2
- dTDP-alpha-D-mycaminose biosynthesis: 2, 2
- dTDP-beta-L-4-epi-vancosamine biosynthesis: 2, 2
- dTDP-beta-L-digitoxose biosynthesis: 2, 2
- dTDP-D-ravidosamine and dTDP-4-acetyl-D-ravidosamine biosynthesis: 2, 2
- dTDP-L-daunosamine biosynthesis: 2, 2
- dTDP-sibirosamine biosynthesis: 2, 2
- glycerol degradation III: 2, 2
- glycine betaine biosynthesis I (Gram-negative bacteria): 2, 1
- choline degradation I: 2, 1
- 1,2-propanediol biosynthesis from lactate (engineered): 2, 4
- bile acids 12-O-epimerization: 2, 1
- thiamine diphosphate biosynthesis II (Bacillus): 2, 1
- thiamine diphosphate biosynthesis I (E. coli): 2, 1
- adenosylcobalamin biosynthesis from adenosylcobinamide-GDP I: 2, 1
- adeninyl adenosylcobamide biosynthesis from adenosylcobinamide-GDP: 2, 1
- 2-methyladeninyl adenosylcobamide biosynthesis from adenosylcobinamide-GDP: 2, 1
- 5-methoxy-6-methylbenzimidazolyl adenosylcobamide biosynthesis from adenosylcobinamide-GDP: 2, 1
- 5-methoxybenzimidazolyl adenosylcobamide biosynthesis from adenosylcobinamide-GDP: 2, 1
- 5-methylbenzimidazolyl adenosylcobamide biosynthesis from adenosylcobinamide-GDP: 2, 1
- 5-hydroxybenzimidazolyl adenosylcobamide biosynthesis from adenosylcobinamide-GDP: 2, 1
- benzimidazolyl adenosylcobamide biosynthesis from adenosylcobinamide-GDP: 2, 1
- conversion of succinate to propanoate: 2, 3
- benzoyl-CoA degradation III (anaerobic): 2, 3
- 4-coumarate degradation (anaerobic): 2, 1
- 4-coumarate degradation (aerobic): 2, 1
- trans-caffeate degradation (aerobic): 2, 1
- adenosylcobinamideGDP salvage from cobinamide II: 2, 1
- candicidin biosynthesis: 2, 1
- alpha-diglucosyldiacylglycerol biosynthesis: 2, 2
- citrate lyase activation: 2, 3
- polymyxin resistance: 2, 1
- 4-amino-2-methyl-5-diphosphomethylpyrimidine biosynthesis: 2, 1
- [2Fe-2S] iron-sulfur cluster biosynthesis: 2, 2
- tRNA-uridine 2-thiolation and selenation (bacteria): 2, 2
- bis(guanylyl molybdopterin) cofactor sulfurylation: 2, 2
- cytidylyl molybdenum cofactor sulfurylation: 2, 2
- L-alanine biosynthesis III: 2, 2
- glycolate and glyoxylate degradation I: 1, 2
- arsenate detoxification III (mycothiol): 1, 6
- arsenate detoxification II: 1, 6
- roxarsone degradation I: 1, 6
- PWY-8421: 1, 6
- PWY-8422: 1, 6
- PWY-8423: 1, 6
- PWY2B4Q-9: 1, 6
- H2CO3-ANHYDRASE: 1, 1
- CO2 fixation into oxaloacetate (anaplerotic): 1, 1
- methylglyoxal degradation VII: 1, 1
- L-glutamate degradation I: 1, 1
- ethene biosynthesis IV (engineered): 1, 1
- L-glutamate biosynthesis III: 1, 3
- L-alanine biosynthesis II: 1, 1
- D-galacturonate degradation II: 1, 2
- D-galactarate degradation II: 1, 2
- D-glucarate degradation II: 1, 2
- D-glucuronate degradation II: 1, 2
- L-lyxonate degradation: 1, 2
- oxalate degradation IV: 1, 4
- glycine biosynthesis III: 1, 3
- L-asparagine biosynthesis II: 1, 2
- PWY-8402: 1, 2
- beta-alanine biosynthesis III: 1, 1
- PWY-8419: 1, 2
- mycolyl-arabinogalactan-peptidoglycan complex biosynthesis: 1, 1
- 5,6-dimethylbenzimidazole biosynthesis I (aerobic): 1, 0
- roseoflavin biosynthesis: 1, 0
- PWY4: 1, 0
- L-arginine degradation IV (arginine decarboxylase/agmatine deiminase pathway): 1, 1
- putrescine biosynthesis I: 1, 1
- putrescine biosynthesis II: 1, 1
- spermidine biosynthesis III: 1, 1
- arginine dependent acid resistance: 1, 1
- L-arginine degradation III (arginine decarboxylase/agmatinase pathway): 1, 1
- D-cycloserine biosynthesis: 1, 1
- L-cysteine biosynthesis VII (from S-sulfo-L-cysteine): 1, 1
- L-homophenylalanine biosynthesis: 1, 2
- 4-aminobutanoate degradation I: 1, 1
- N-methylpyrrolidone degradation: 1, 1
- nicotine degradation I (pyridine pathway): 1, 1
- 4-aminobutanoate degradation II: 1, 1
- nicotine degradation II (pyrrolidine pathway): 1, 1
- jadomycin biosynthesis: 1, 4
- 3-oxoadipate degradation: 1, 2
- 4-methylcatechol degradation (ortho cleavage): 1, 2
- glycerol degradation I: 1, 1
- L-cysteine degradation III: 1, 2
- pyruvate fermentation to propanoate I: 1, 2
- pyrimidine nucleobases salvage I: 1, 1
- glycerol degradation V: 1, 1
- glycerol degradation II: 1, 1
- cytidine-5'-diphosphate-glycerol biosynthesis: 1, 4
- ascorbate glutathione cycle: 1, 2
- xanthine and xanthosine salvage: 1, 1
- 4-methylphenol degradation to protocatechuate: 1, 2
- CMP-2-keto-3-deoxy-D-glycero-D-galacto-nononate biosynthesis: 1, 1
- PWY3O-1743: 1, 1
- aminopropanol phosphate biosynthesis II: 1, 3
- methylamine degradation II: 1, 1
- myo-inositol degradation I: 1, 1
- D-arabitol degradation: 1, 1
- xylitol degradation: 1, 1
- D-xylose degradation I: 1, 1
- geranyl diphosphate biosynthesis: 1, 1
- taurine biosynthesis I: 1, 1
- L-tyrosine biosynthesis II: 1, 2
- L-phenylalanine biosynthesis II: 1, 2
- L-tyrosine biosynthesis III: 1, 2
- D-gluconate degradation: 1, 1
- L-idonate degradation: 1, 1
- sorbitol biosynthesis II: 1, 1
- beta-(1,4)-mannan degradation: 1, 1
- beta-1,4-D-mannosyl-N-acetyl-D-glucosamine degradation: 1, 1
- shikimate degradation II: 1, 2
- L-arginine degradation XI: 1, 0
- geranylgeranyl diphosphate biosynthesis: 1, 1
- D-xylose degradation IV: 1, 1
- D-xylose degradation VI: 1, 1
- L-arabinose degradation V: 1, 2
- phenylethylamine degradation II: 1, 1
- styrene degradation: 1, 1
- phenylethanol degradation: 1, 1
- catechol degradation to 2-hydroxypentadienoate II: 1, 1
- protocatechuate degradation III (para-cleavage pathway): 1, 1
- 4-amino-3-hydroxybenzoate degradation: 1, 1
- 2,3-dihydroxybenzoate degradation: 1, 1
- D-galactonate degradation: 1, 2
- acrylate degradation: 1, 1
- propanoyl-CoA degradation II: 1, 1
- acrylate degradation II: 1, 1
- gallate biosynthesis: 1, 1
- quinate degradation I: 1, 1
- 8-amino-7-oxononanoate biosynthesis III: 1, 1
- 8-amino-7-oxononanoate biosynthesis II: 1, 1
- galactitol degradation: 1, 2
- lactose and galactose degradation I: 1, 2
- fucose degradation: 1, 1
- L-arginine degradation II (AST pathway): 1, 2
- 6-gingerol analog biosynthesis (engineered): 1, 1
- lactose degradation II: 1, 3
- (5R)-carbapenem carboxylate biosynthesis: 1, 1
- proline to cytochrome bo oxidase electron transfer: 1, 1
- 4-nitrophenol degradation I: 1, 1
- 4-hydroxyacetophenone degradation: 1, 1
- pentachlorophenol degradation: 1, 1
- clavulanate biosynthesis: 1, 2
- benzoyl-CoA degradation II (anaerobic): 1, 2
- toluene degradation to benzoyl-CoA (anaerobic): 1, 1
- di-trans,poly-cis-undecaprenyl phosphate biosynthesis: 1, 1
- L-lyxose degradation: 1, 1
- L-ascorbate degradation II (bacterial, aerobic): 1, 1
- L-ascorbate degradation I (bacterial, anaerobic): 1, 1
- aminopropanol phosphate biosynthesis I: 1, 1
- methylthiopropanoate degradation I (cleavage): 1, 1
- pyoverdine I biosynthesis: 1, 1
- rhizobactin 1021 biosynthesis: 1, 1
- ectoine degradation: 1, 1
- baumannoferrin biosynthesis: 1, 1
- cyanuric acid degradation II: 1, 0
- urea degradation I: 1, 0
- cyanuric acid degradation I: 1, 0
- uracil degradation III: 1, 0
- putrescine degradation II: 1, 1
- bryostatin biosynthesis: 1, 2
- pederin biosynthesis: 1, 2
- PWY-8438: 1, 2
- mycobactin biosynthesis: 1, 2
- L-glutamate biosynthesis V: 1, 1
- biotin biosynthesis from 8-amino-7-oxononanoate II: 1, 1
- biotin biosynthesis from 8-amino-7-oxononanoate III: 1, 1
- biotin biosynthesis from 8-amino-7-oxononanoate I: 1, 1
- PYR-ACCOA-FROX: 1, 0
- galactolipid biosynthesis II: 1, 2
- type I lipoteichoic acid biosynthesis (S. aureus): 1, 2
- type IV lipoteichoic acid biosynthesis (S. pneumoniae): 1, 2
- queuosine biosynthesis: 1, 1
- queuosine biosynthesis II (queuine salvage): 1, 1
- queuosine biosynthesis III (queuosine salvage): 1, 1
- tetrapyrrole biosynthesis I (from glutamate): 1, 1
- beta myrcene degradation: 1, 1
- creatinine degradation III: 1, 1
- malonate degradation I (biotin-independent): 1, 0
- L-malate degradation I: 1, 1
- fructoselysine and psicoselysine degradation: 1, 1
- taurine biosynthesis II: 1, 1
- 4-toluenecarboxylate degradation: 1, 2
- L-carnitine degradation I: 1, 2
- L-ascorbate biosynthesis VI (engineered pathway): 1, 1
- D-galacturonate degradation I: 1, 2
- D-fructuronate degradation: 1, 2
- D-glucosaminate degradation: 1, 2
- hydrogen production I: 1, 1
- INULIN-DEGRADATION: 1, 2
- choline degradation III: 1, 1
- 5,6-dimethylbenzimidazole biosynthesis II (anaerobic): 1, 1
- PWY-8095: 1, 1
- PWY-8096: 1, 1
- PWY-8097: 1, 1
- PWY-8431: 1, 0
- L-tryptophan degradation II (via pyruvate): 1, 0
- succinate fermentation to butanoate: 1, 2
- pyruvate fermentation to propanoate II (acrylate pathway): 1, 2
- NA-TRANSLOCATING-RNF: 1, 4
- trehalose biosynthesis V: 1, 1
- SKATOLE-PWY-GS: 1, 1

Biomass reaction Bacterial Gram-positive biomass reaction: 36.5027 H2O + 0.00443444 TPP + 0.00443444 Riboflavin + 41.3099 ATP + 0.00443444 NAD + 0.00443444 NADP + 0.302882 L-Glutamate + 0.302882 L-Glutamine + 0.00443444 FAD + 0.131708 L-Methionine + 0.00443444 S-Adenosyl-L-methionine + 0.00443444 CoA + 0.25153 L-Serine + 0.310489 L-Alanine + 0.172124 L-Aspartate + 0.475006 Glycine + 0.065235 GTP + 0.37563 L-Lysine + 0.172124 L-Asparagine + 0.00729445 Sulfate + 0.224427 L-Arginine + 0.0434227 UTP + 0.0401912 CTP + 0.063239 L-Tryptophan + 0.204457 L-Phenylalanine + 0.128855 L-Tyrosine + 0.216819 L-Threonine + 0.0660919 L-Cysteine + 0.00443444 Tetrahydrofolate + 0.00443444 10-Formyltetrahydrofolate + 0.00443444 5-Methyltetrahydrofolate + 0.403208 L-Leucine + 0.00443444 GSH + 0.0142772 dATP + 0.00443444 Putrescine + 0.0950963 L-Histidine + 0.357086 L-Valine + 0.186864 L-Proline + 0.0277901 dCTP + 0.0277901 dGTP + 0.313818 L-Isoleucine + 0.0142772 TTP + 0.00729445 Cl- + 0.00189232 Bactoprenyl diphosphate + 0.00443444 Heme + 0.00729445 Mn2+ + 0.00729445 Zn2+ + 0.00729445 Co2+ + 0.00443444 Spermidine + 0.00729445 fe3 + 0.00443444 ACP + 0.00729445 Ca2+ + 0.00729445 Cu2+ + 0.00729445 Fe2+ + 0.00729445 K+ + 0.00443444 Menaquinone 8 + 0.00729445 Mg + 0.00868943 phosphatidylethanolamine dioctadecanoyl + 0.00189232 glycerol teichoic acid (n=45), linked, unsubstituted + 0.00189232 glycerol teichoic acid (n=45), linked, glucose substituted + 0.00189232 glycerol teichoic acid (n=45), linked, D-ala substituted + 0.00868943 Diisoheptadecanoylphosphatidylethanolamine + 0.00868943 Dianteisoheptadecanoylphosphatidylethanolamine + 0.00443444 Pyridoxal phosphate + 0.00443444 2-Demethylmenaquinone 8 + 0.00443444 Calomide + 0.00443444 Siroheme + 0.00868943 Phosphatidylglycerol dioctadecanoyl + 0.00868943 Stearoylcardiolipin (B. subtilis) + 0.00868943 Diisoheptadecanoylphosphatidylglycerol + 0.00868943 Isoheptadecanoylcardiolipin (B. subtilis) + 0.00868943 Dianteisoheptadecanoylphosphatidylglycerol + 0.00868943 Anteisoheptadecanoylcardiolipin (B. subtilis) + 0.00189232 tcam + 0.00189232 Peptidoglycan polymer (n subunits) + 0.00189232 Stearoyllipoteichoic acid (n=24), linked, unsubstituted + 0.00189232 Isoheptadecanoyllipoteichoic acid (n=24), linked, unsubstituted + 0.00189232 Anteisoheptadecanoyllipoteichoic acid (n=24), linked, unsubstituted + 0.00189232 Stearoyllipoteichoic acid (n=24), linked, glucose substituted + 0.00189232 Isoheptadecanoyllipoteichoic acid (n=24), linked, glucose substituted + 0.00189232 Anteisoheptadecanoyllipoteichoic acid (n=24), linked, glucose substituted + 0.00189232 Stearoyllipoteichoic acid (n=24), linked, N-acetyl-D-glucosamine + 0.00189232 Isoheptadecanoyllipoteichoic acid (n=24), linked, N-acetyl-D-glucosamine + 0.00189232 Anteisoheptadecanoyllipoteichoic acid (n=24), linked, N-acetyl-D-glucosamine + 0.00189232 Stearoyllipoteichoic acid (n=24), linked, D-alanine substituted + 0.00189232 Isoheptadecanoyllipoteichoic acid (n=24), linked, D-alanine substituted + 0.00189232 Anteisoheptadecanoyllipoteichoic acid (n=24), linked, D-alanine substituted => 0.285899 PPi + 41.2497 Phosphate + 41.257 H+ + 41.257 ADP + 0.00443444 Dimethylbenzimidazole + 0.00756929 Peptidoglycan polymer (n-1 subunits) + 0.00443444 apo-ACP + 0.00443444 Cobinamide + Biomass